One subsystem of AGORA2 Curtobacterium flaccumfaciens UCD AKU, a genome-scale metabolic model of Curtobacterium flaccumfaciens UCD AKU, version 2.01: 3 reactions and 3 genes.

1. Aminobutyraldehyde Dehydrogenase, EC 1.2.1.-, 1.2.1.19, 1.2.1.3
   4-Aminobutanal + H2O + NAD+ => 4-Aminobutanoate + 2 H+ + NADH  (cytosol)
   Genes: (g.31863.CDS.838 or g.31863.CDS.723) or g.31863.CDS.1359

2. 4-Aminobutyraldehyde:nad[c]+ oxidoreductase, EC 1.2.1.3
   4-Aminobutanal + H2O + NADP+ <=> 4-Aminobutanoate + 2 H+ + NADPH  (cytosol)
   Genes: g.31863.CDS.838 or g.31863.CDS.723

3. Beta-Aminopropion Aldehyde:NAD+ Oxidoreductase
   beta-Aminopropion aldehyde + H2O + NAD+ => beta-alanine + 2 H+ + NADH  (cytosol)
   Genes: g.31863.CDS.723 or g.31863.CDS.838

Genes: g.31863.CDS.838, g.31863.CDS.723, g.31863.CDS.1359

Subsystem: Beta-alanine metabolism